Path2Models BMID000000141668: Benzoxazinoid biosynthesis
Organism: Cellulophaga algicola (strain DSM 14237 / IC166 / ACAM 630)
1 reaction and 3 genes.
The model assigns no subsystems; reactions are grouped by the KEGG pathway of their KEGG reaction, so a group may be only a fragment of its pathway. Arrows are two-way because the pipeline did not curate directions.

1. (1S,2R)-1-C-(indol-3-yl)glycerol 3-phosphate D-glyceraldehyde-3-phosphate-lyase (MNXR5141_i), EC 4.1.2.8, 4.2.1.20
   indole + D-glyceraldehyde 3-phosphate ⇌ (1S,2R)-1-C-(indol-3-yl)glycerol 3-phosphate(2-)  (intracellular)
   Genes: Celal_2349 or MetaCyc_GHJ1_2381_MONOMER or MetaCyc_GHJ1_2382_MONOMER
   KEGG R02340